De Novo Triacylglycerol Biosynthesis TG(18:1(9Z)/20:3(5Z,8Z,11Z)/22:5(7Z,10Z,13Z,16Z,19Z)) (SMP0066531, PW067541)

Organism: Mus musculus
Category: Metabolic

Reactions and transport:
1. NADH + Dihydroxyacetone phosphate + Hydrogen Ion => NAD + Glycerol 3-phosphate; catalyst: Glycerol-3-phosphate dehydrogenase [NAD(+)], cytoplasmic (Gpd1)
2. Oleoyl-CoA + Glycerol 3-phosphate => Coenzyme A + LPA(18:1(9Z)/0:0); catalyst: Glycerol-3-phosphate acyltransferase 1, mitochondrial (Gpam)
3. Transport: LPA(18:1(9Z)/0:0) [Mitochondrial Outer Membrane] => LPA(18:1(9Z)/0:0) [Endoplasmic Reticulum Membrane]
4. LPA(18:1(9Z)/0:0) + Meadoyl-CoA => Coenzyme A + PA(18:1(9Z)/20:3(5Z,8Z,11Z)); catalyst: 1-acyl-sn-glycerol-3-phosphate acyltransferase beta (Agpat2)
5. PA(18:1(9Z)/20:3(5Z,8Z,11Z)) + Water => DG(18:1(9Z)/20:3(5Z,8Z,11Z)/0:0) + Phosphate; catalyst: Phosphatidate phosphatase LPIN1 (Lpin1)
6. Clupanodonoyl-CoA + DG(18:1(9Z)/20:3(5Z,8Z,11Z)/0:0) => Coenzyme A + TG(18:1(9Z)/20:3(5Z,8Z,11Z)/22:5(7Z,10Z,13Z,16Z,19Z)); catalyst: Diacylglycerol O-acyltransferase 1 (Dgat1)

Linked pathways:
Glycolysis via Dihydroxyacetone phosphate

Proteins:
Diacylglycerol O-acyltransferase 1 (Dgat1, Q9Z2A7); Glycerol-3-phosphate acyltransferase 1, mitochondrial (Gpam, Q61586); Phosphatidate phosphatase LPIN1 (Lpin1, Q91ZP3); 1-acyl-sn-glycerol-3-phosphate acyltransferase beta (Agpat2, Q8K3K7); Glycerol-3-phosphate dehydrogenase [NAD(+)], cytoplasmic (Gpd1, P13707)

Metabolites:
Clupanodonoyl-CoA; Coenzyme A; DG(18:1(9Z)/20:3(5Z,8Z,11Z)/0:0); Dihydroxyacetone phosphate; Glycerol 3-phosphate; Hydrogen Ion; LPA(18:1(9Z)/0:0); Meadoyl-CoA; NAD; NADH; Oleoyl-CoA; PA(18:1(9Z)/20:3(5Z,8Z,11Z)); Phosphate; TG(18:1(9Z)/20:3(5Z,8Z,11Z)/22:5(7Z,10Z,13Z,16Z,19Z)); Water

Description:
A triglyceride (TG, triacylglycerol, TAG, or triacylglyceride) is an ester derived from glycerol and three fatty acids. Triglycerides are the main constituents of body fat in humans and other animals, as well as vegetable fat. They are also present in the blood to enable the bidirectional transference of adipose fat and blood glucose from the liver, and are a major component of human skin oils (Wikipedia). De novo biosynthesis of triglycerides is also known as the phosphatidic acid pathway, and it is mainly associated with the liver and adipose tissue. All membrane-localized enzymes are coloured dark green in the image. First, dihydroxyacetone phosphate (or glycerone phosphate) from glycolysis is used by the cytosolic enzyme glycerol-3-phosphate dehydrogenase [NAD(+)] to synthesize sn-glycerol 3-phosphate. Second, the mitochondrial outer membrane enzyme glycerol-3-phosphate acyltransferase esterifies an acyl-group to the sn-1 position of sn-glycerol 3-phosphate to form 1-acyl-sn-glycerol 3-phosphate (lysophosphatidic acid or LPA). The next three steps are localized to the endoplasmic reticulum membrane. The enzyme 1-acyl-sn-glycerol-3-phosphate acyltransferase converts LPA into phosphatidic acid (1,2-diacyl-sn-glycerol 3-phosphate) by esterifying an acyl-group to the sn-2 position of the glycerol backbone. Next, magnesium-dependent phosphatidate phosphatase catalyzes the conversion of phosphatidic acid into diacylglycerol. Last, the enzyme diacylglycerol O-acyltransferase synthesizes triacylglycerol from diacylglycerol and a fatty acyl-CoA.